Cardiolipin Biosynthesis CL(14:0/14:1(9Z)/14:1(11Z)/26:1(9Z)) (PW008485)

Organism: Saccharomyces cerevisiae S288C
Source: YMDB

Reactions of these enzymes among the pathway's metabolites:
1. PA(14:0/14:1(9Z)) + Hydrogen Ion + Cytidine triphosphate => Pyrophosphate + CDP-DG(14:0/14:1(9Z)); enzyme: Phosphatidate cytidylyltransferase (CDS1), Phosphatidate cytidylyltransferase, mitochondrial (TAM41)
2. CDP-DG(14:0/14:1(9Z)) + Glycerol 3-phosphate => PGP(16:0/16:0) + Hydrogen Ion + Cytidine monophosphate; enzyme: CDP-diacylglycerol--glycerol-3-phosphate 3-phosphatidyltransferase (PGS1)
3. PGP(16:0/16:0) + water => phosphate + PG(16:0/16:0); enzyme: Phosphatidylglycerophosphatase GEP4, mitochondrial (GEP4)
4. PG(16:0/16:0) + CDP-DG(14:1(11Z)/26:1(9Z)) => Cytidine monophosphate + Hydrogen Ion + CL(14:0/14:1(9Z)/14:1(11Z)/26:1(9Z)); enzyme: Cardiolipin synthase (CRD1)
5. CL(14:0/14:1(9Z)/14:1(11Z)/26:1(9Z)) => 1-MLCL(0:0/16:0/16:0/16:0); enzyme: Cld1p (N1P9W4)
6. 2-MLCL(16:0/16:0/16:0/0:0) => CL(14:0/14:1(9Z)/14:1(11Z)/26:1(9Z)); enzyme: Taz1p (N1NWI7)

Proteins:
Probable 1-acyl-sn-glycerol-3-phosphate acyltransferase (SLC1, YDL052C, P33333); Glycerol-3-phosphate O-acyltransferase 1 (GPT1, YBL011W, P32784); Glycerol-3-phosphate O-acyltransferase 2 (GPT2, YKR067W, P36148); Lysophospholipid acyltransferase (ALE1, YOR175C, Q08548); CDP-diacylglycerol--glycerol-3-phosphate 3-phosphatidyltransferase (PGS1, YCL004W, P25578); Phosphatidate cytidylyltransferase (CDS1, YBR029C, P38221); Cardiolipin synthase (CRD1, YDL142C, Q07560); Lipase 5 (TGL5, YOR081C, Q12043); Lipase 4 (TGL4, YKR089C, P36165); Phosphatidylglycerophosphatase GEP4, mitochondrial (GEP4, YHR100C, P38812); Taz1p (N1NWI7); Cld1p (N1P9W4); Mitochondrial distribution and morphology protein 35 (MDM35, YKL053C-A, O60200); Mitochondrial distribution and morphology protein 10 (MDM10, YAL010C, P18409); Maintenance of mitochondrial morphology protein 1 (MMM1, YLL006W, P41800); Mitochondrial distribution and morphology protein 34 (MDM34, YGL219C, P53083); Phosphatidate cytidylyltransferase, mitochondrial (TAM41, YGR046W, P53230); Protein UPS1, mitochondrial (UPS1, YLR193C, Q05776); Lysophosphatidic acid:oleoyl-CoA acyltransferase 1 (LOA1, YPR139C, Q06508); Mitochondrial distribution and morphology protein 12 (MDM12, YOL009C, Q92328)

Metabolites:
Coenzyme A; Glycerol 3-phosphate; Pyrophosphate; LPA(16:0/0:0); Cytidine triphosphate; Palmityl-CoA; Dihydroxyacetone phosphate; Cytidine monophosphate; NADPH; NADP; hexadec-2-enoyl-CoA; palmitoyl-CoA; hydron; water; phosphate; PA(16:0/16:1(9Z)); CL(14:0/14:1(9Z)/14:1(11Z)/26:1(9Z)); 1-MLCL(0:0/16:0/16:0/16:0); 2-MLCL(16:0/16:0/16:0/0:0); CDP-DG(14:0/14:1(9Z)); CDP-DG(14:1(11Z)/26:1(9Z)); PA(14:0/14:1(9Z)); PGP(16:0/16:0); PG(16:0/16:0); Glycerone phosphate